1383068.3 (emmamglass/Bacterial_Pathogens_GENRE_Database), a genome-scale metabolic model of Campylobacter jejuni subsp. jejuni 00-2544: subsystems with one or two reactions
The model file names no subsystems; reactions are grouped by the subsystem or pathway that their identifiers have in BiGG, VMH, KEGG or MetaCyc, so a group may be only a fragment of its pathway.
The model names genes by KEGG entries, such as mae:Maeo_0506. These are probably homologs, not this organism's own genes.

Chloroalkane and chloroalkene degradation
- Ethyne + H2O + ATP + H+ + Reducedferredoxin ⇌ Ethylene + ADP + Phosphate + Oxidizedferredoxin in the cytosol. Reduced Ferredoxin:Acetylene Oxidoreductase (Atp-Hydrolysing) (EC 1.18.6.1), encoded by mae:Maeo_0506 or ctyk:CTK_C16040.
- cis-3-Chloro-2-propene-1-ol + NAD ⇌ cis-3-Chloroallyl aldehyde + NADH + H+ in the cytosol. cis-3-Chloro-2-propene-1-ol:NAD+ oxidoreductase (EC 1.1.1.1), encoded by xyl:ET495_11770.

Styrene degradation
- Acrylamide + H2O → Acrylate + NH3 in the cytosol. Acrylamidase (EC 3.5.1.4), encoded by vei:Veis_0353 or lagg:B0E33_10030.
- NH3 + PACT → Benzyl cyanide + 2 H2O + H+ in the cytosol. NIT2 (NITRILASE 2) (EC 3.5.5.1), encoded by cji:CJSA_0999.

Glycosphingolipid biosynthesis - ganglio series
- GM2 + H2O ⇌ N-Acetyl-beta-D-galactosamine + GM3 in the cytosol. N-Acetyl-D-galactosaminyl-(N-acetylneuraminyl)-D-galactosyl-D- glucosylceramide N-acetylhexosaminohydrolase (EC 3.2.1.52), encoded by gdj:Gdia_1396.

superpathway of (Kdo)2-lipid A biosynthesis
- D-Ribulose5-phosphate ⇌ D-Arabinose5-phosphate in the cytosol. D-Arabinose-5-Phosphate Aldose-Ketose-Isomerase (EC 5.3.1.13), encoded by cje:Cj1443c.

molybdenum cofactor biosynthesis
- Molybdopterin + ATP ⇌ 5'-O-{[({[(5aR,8R,9aR)-2-amino-4-oxo-6-sulfanyl-7-sulfido-3,5,5a,8,9a,10-hexahydro-4H-pyrano[3,2-g]pteridin-8-yl]methoxy}phosphinato)oxy]phosphinato}adenosine + PPi in the cytosol. ATP:molybdopterin adenylyltransferase (EC 2.7.7.75), encoded by cje:Cj0725c.
- Molybdate + H+ + 5'-O-{[({[(5aR,8R,9aR)-2-amino-4-oxo-6-sulfanyl-7-sulfido-3,5,5a,8,9a,10-hexahydro-4H-pyrano[3,2-g]pteridin-8-yl]methoxy}phosphinato)oxy]phosphinato}adenosine ⇌ Mo-molybdopterin + H2O + AMP in the cytosol. Adenylyl-Molybdopterin:Molybdate Molybdate Transferase (Amp-Forming) (EC 2.10.1.1), encoded by pds:CAY62_06185 or iva:Isova_2221 or aai:AARI_04680 or cje:Cj1519 or fpl:Ferp_1948 or cji:CJSA_0812.

Kdo transfer to lipid IVA III (Chlamydia)
- CMP-KDO + kdo2-lipid iva ⇌ Kdo3-lipid IVA + CMP + H+ in the cytosol. Cmp-3-Deoxy-D-Manno-Oct-2-Ulosonate:(Kdo)2-Lipid Iva 3-Deoxy-D-Manno-Oct-2-Ulosonate Transferase [(2->8) Glycosidic Bond-Forming] (EC 2.4.99.14), encoded by hor:Hore_18890 or cje:Cj0707 or hhl:Halha_2401 or ntn:D5366_02860.

beta-Alanine metabolism
- L-Aspartate + H+ → beta-Alanine + CO2 in the cytosol. L-Aspartate 1-Carboxy-Lyase (Beta-Alanine-Forming) (EC 4.1.1.11, 4.1.1.15), encoded by cje:Cj0296c or hey:MWE_1561.
- Pantoate + ATP + beta-Alanine → PAN + PPi + AMP + 2 H+ in the cytosol. Pantoate:Beta-Alanine Ligase (Amp-Forming) (EC 6.3.2.1), encoded by cje:Cj0297c.

Drug metabolism - other enzymes
- 6-Thioinosine 5'-monophosphate + H2O + NAD ⇌ 6-Thioxanthine 5'-monophosphate + NADH + H+ in the cytosol. 6-thioinosine 5'-monophosphate:NAD+ oxidoreductase (EC 1.1.1.205), encoded by cju:C8J_0999 or net:Neut_2250.
- 6-Thioxanthine 5'-monophosphate + H2O + ATP + L-Glutamine ⇌ 6-Thioguanosine monophosphate + PPi + AMP + L-Glutamate + 3 H+ in the cytosol. 6-Thioxanthine 5'-Monophosphate:L-Glutamine Amido-Ligase (Amp-Forming) (EC 6.3.5.2), encoded by cje:Cj1248.

Zeatin biosynthesis
- DMAPP + tRNA ⇌ tRNA containing 6-isopentenyladenosine + PPi in the cytosol. delta2-isopentenyl-diphosphate:tRNA isopentenyltransferase (EC 2.5.1.75), encoded by cje:Cj0166.

trehalose degradation I (low osmolarity)
- H2O + Trehalose 6-phosphate ⇌ beta-D-Glucose + beta-D-Glucose 6-phosphate in the cytosol. R06113 (EC 3.2.1.122, 3.2.1.93), encoded by elp:P12B_c3817.

Benzoate degradation
- 2-Hydroxymuconate ⇌ 4-Oxalocrotonate in the cytosol. 4-oxalocrotonate tautomerase (EC 5.3.2.-, 5.3.2.6), encoded by cje:Cj1255 or cjj:CJJ81176_0297.
- 2-Pyrone-4,6-dicarboxylate + H2O ⇌ 4-Carboxy-2-hydroxyhexa-2,4-dienedioate + H+ in the cytosol. 2-Pyrone-4,6-dicarboxylate lactonohydrolase (EC 3.1.1.57), encoded by svc:STVA_09650.

Xylene degradation
- 2-Hydroxy-5-methyl-cis,cis-muconate ⇌ 2-Oxo-5-methyl-cis-muconate in the cytosol. 2-Hydroxy-5-Methyl-Cis,Cis-Muconate 2-Oxo-5-Methyl-Cis-Muconate Isomerase (EC 5.3.2.-), encoded by cje:Cj1255 or cjj:CJJ81176_0297.

Arachidonic acid metabolism
- Lecithin + H2O ⇌ Arachidonate + 2-Lysolecithin in the cytosol. Phosphatidylcholine 2-acylhydrolase (EC 3.1.1.4), encoded by cjej:N564_01347.

Ether lipid metabolism
- 1-Radyl-2-acyl-sn-glycero-3-phosphocholine + H2O ⇌ 1-Alkyl-sn-glycero-3-phosphocholine + Carboxylic acid + H+ in the cytosol. Plasmanylcholine 2-acylhydrolase (EC 3.1.1.4), encoded by cjej:N564_01347.
- Plasmenylethanolamine + H2O ⇌ 1-Alkenylglycerophosphoethanolamine + Carboxylic acid + H+ in the cytosol. Plasmenylethanolamine 2-acylhydrolase (EC 3.1.1.4), encoded by cjej:N564_01347.

Linoleic acid metabolism
- H2O + Lecithin ⇌ Linoleate + 2-Lysolecithin in the cytosol. Phosphatidylcholine 2-acylhydrolase (EC 3.1.1.4), encoded by cjej:N564_01347.

alpha-Linolenic acid metabolism
- H2O + Lecithin ⇌ Linolenate + 3-Lysolecithin in the cytosol. rxn07650 (EC 3.1.1.32), encoded by cjej:N564_01347.
- H2O + Lecithin ⇌ Linolenate + 2-Lysolecithin in the cytosol. rxn07649 (EC 3.1.1.4), encoded by cjej:N564_01347.

beta-alanine biosynthesis II
- ATP + CoA + Propionate → Propionyl-CoA + PPi + AMP + H+ in the cytosol. Propionate--Coa Ligase (EC 6.2.1.1, 6.2.1.17), encoded by cje:Cj1537c.

Ascorbate and aldarate metabolism
- L-Ascorbate 6-phosphate + H2O ⇌ 3-keto-L-gulonate-6-phosphate in the cytosol. L-ascorbate 6-phosphate lactonase (EC 3.1.1.-), encoded by slg:SLGD_01534.

Fatty Acid Degradation
- Higher fatty acid + ATP + ACP ⇌ PPi + AMP + H+ + Acyl-[acyl-carrier protein] in the cytosol. Long-chain-fatty-acid:[acyl-carrier-protein] ligase (AMP-forming) (EC 6.2.1.20), encoded by cje:Cj0938c.
- 1-Alcohol + NAD ⇌ NADH + H+ + RCHO in the cytosol. primary_alcohol:NAD+ oxidoreductase (EC 1.1.1.1, 1.1.1.71), encoded by xyl:ET495_11770.

C5-Branched dibasic acid metabolism
- H+ + cis-Aconitate → Itaconate + CO2 in the cytosol. cis-Aconitate carboxy-lyase (EC 4.1.1.6), encoded by span:AWL63_01670.
- Itaconate + ATP + CoA ⇌ Itaconyl-CoA + ADP + Phosphate in the cytosol. Itaconate--CoA ligase (ADP-forming) (EC 6.2.1.5), encoded by cje:Cj0533 or cjj:CJJ81176_0559.

Butirosin and neomycin biosynthesis
- NADPH + FMN + H+ ⇌ NADP + FMNH2 in the cytosol. FMN reductase (EC 1.5.1.-, 1.5.1.29, 1.5.1.38), encoded by arh:AHiyo8_35660.

S-methyl-5'-thioadenosine degradation III
- H2O + H+ + 5-Methylthioadenosine ⇌ 5'-Deoxy-5'-methylthioinosine + NH3 in the cytosol. S-Methyl-5'-Thioadenosine Amidohydrolase (EC 3.5.4.31), encoded by mvn:Mevan_0800.

Phosphonate and phosphinate metabolism
- 3-Phosphonopyruvate → Phosphoenolpyruvate + H+ in the cytosol. Phosphoenolpyruvate 2,3-phosphonomutase (EC 5.4.2.9), encoded by nja:NSJP_1710.

Tyrosine metabolism
- 3-Fumarylpyruvate + H2O → Pyruvate + H+ + Fumarate in the cytosol. 3-Fumarylpyruvate Fumarylhydrolase (EC 3.7.1.-, 3.7.1.20, 3.7.1.5), encoded by gsr:GS3922_09205.
- 3,4-Dihydroxymandelaldehyde + NADH + H+ ⇌ 3,4-Dihydroxyphenylethyleneglycol + NAD in the cytosol. 3,4-Dihydroxyphenylglycolaldehyde Reductase (EC 1.1.1.1), encoded by xyl:ET495_11770.

Biosynthesis of unsaturated fatty acids
- 3-Oxostearoyl-CoA + NADPH + H+ ⇌ 3-Hydroxystearoyl-CoA + NADP in the cytosol. rxn07573 (EC 1.1.1.-), encoded by cje:Cj0435 or pmx:PERMA_1399.

Carbon fixation in photosynthetic organisms
- D-fructose-6-phosphate + Glyceraldehyde3-phosphate ⇌ D-Xylulose5-phosphate + D-Erythrose4-phosphate in the cytosol. Transketolase, Putative (EC 2.2.1.1), encoded by cje:Cj1645.
- D-Erythrose4-phosphate + Glycerone-phosphate ⇌ Sedoheptulose 1,7-bisphosphate in the cytosol. Sedoheptulose 1,7-Bisphosphate D-Glyceraldehyde-3-Phosphate-Lyase (EC 4.1.2.-, 4.1.2.13), encoded by cje:Cj0597.

Taurine and hypotaurine metabolism
- ATP + Acetate ⇌ Acetylphosphate + ADP in the cytosol. Acetate Kinase (Ec:2.7.2.1) (EC 2.7.2.15), encoded by cjp:A911_03355.
- Phosphate + Acetyl-CoA ⇌ CoA + Acetylphosphate in the cytosol. Acetyl-Coa:Phosphate Acetyltransferase (EC 2.3.1.8), encoded by cjeu:N565_00716.

Phenylpropanoid biosynthesis
- 4-Coumarate + H+ → 4-Vinylphenol + CO2 in the cytosol. phenylacrylic acid decarboxylase (EC 4.1.1.-), encoded by cje:Cj0768c.
- Caffeate + H+ → 3,4-Dihydroxystyrene + CO2 in the cytosol. rxn02415 (EC 4.1.1.-), encoded by cje:Cj0768c.

Fluorobenzoate degradation
- 5-Fluoromuconolactone + H2O ⇌ F- + 2 H+ + Maleylacetate in the cytosol. 5-fluoromuconolactone lactonohydrolase (EC 3.1.1.45), encoded by xba:C7S18_18470.
- 4-Fluoromuconolactone + H2O ⇌ 2 H+ + F- + Maleylacetate in the cytosol. 4-fluoromuconolactone lactonohydrolase (EC 3.1.1.45), encoded by xba:C7S18_18470.

Toluene degradation
- 2-Chloro-5-methyl-cis-dienelactone + H2O ⇌ 2-Chloro-5-methylmaleylacetate + H+ in the cytosol. Dienelactone Hydrolase (EC 3.1.1.45), encoded by xba:C7S18_18470.
- 3-Chloro-2-methylmaleylacetate + H+ → 3-Chloro-2-methyldienelactone + H2O in the cytosol. Dienelactone Hydrolase (EC 3.1.1.45), encoded by xba:C7S18_18470.

cyanate degradation
- H+ + H2CO3 ⇌ H2O + CO2 in the cytosol. Carbonic acid hydro-lyase (EC 4.2.1.1), encoded by cje:Cj0237.

Metabolism of xenobiotics by cytochrome P450
- Chloral hydrate + NADH + H+ ⇌ Trichloroethanol + H2O + NAD in the cytosol. Trichloroethanol:NAD+ oxidoreductase (EC 1.1.1.1), encoded by xyl:ET495_11770.

Naphthalene degradation
- (2-Naphthyl)methanol + NAD ⇌ 2-Naphthaldehyde + NADH + H+ in the cytosol. Alcohol:Nad+ Oxidoreductase (EC 1.1.1.1), encoded by xyl:ET495_11770.
- 1-Naphthalenemethanol + NAD ⇌ 1-Naphthaldehyde + NADH + H+ in the cytosol. 1-Hydroxymethylnaphthalene:Nad+ Oxidoreductase (EC 1.1.1.1), encoded by xyl:ET495_11770.

Retinol metabolism
- Retinol + NAD ⇌ Retinal + NADH + H+ in the cytosol. Retinol Dehydrogenase (EC 1.1.1.1, 1.1.1.105), encoded by xyl:ET495_11770.

dTDP-3-acetamido-alpha-D-fucose biosynthesis
- dTDP-3-amino-3,6-dideoxy-alpha-D-galactopyranose + 2-Oxoglutarate ⇌ TDP-3-keto-6-deoxy--alphaD-galactose + L-Glutamate in the cytosol. Dtdp-3-Amino-3,6-Dideoxy-Alpha-D-Galactopyranose:2-Oxoglutarate Aminotransferase (EC 2.6.1.90), encoded by ag:AAS55722.

Penicillin and cephalosporin biosynthesis
- Penam + H2O ⇌ Penicilloic acid + H+ in the cytosol. Penicillin hydrolase (EC 3.5.2.6), encoded by pla:Plav_3016.

Sphingolipid metabolism
- Cerebroside + 5-acetamido-3,5-dideoxy-D-glycero-beta-D-galacto-non-2-ulopyranosonate ⇌ GM4 + H2O in the cytosol. Acylneuraminyl hydrolase (EC 3.2.1.18), encoded by avt:NCTC3438_00966.

Steroid degradation
- Androstenedione + A ⇌ 1,4-Androstadiene-3,17-dione + AH2 in the cytosol. androstenedione:acceptor Delta1-oxidoreductase (EC 1.3.99.4), encoded by doe:DENOEST_0776.

Cyanoamino acid metabolism
- alpha-Aminopropiononitrile + 2 H2O + H+ ⇌ NH3 + D-Alanine in the cytosol. alpha-Aminopropiononitrile aminohydrolase (EC 3.5.5.1), encoded by cji:CJSA_0999.
- 4-Amino-4-cyanobutanoic acid + 2 H2O ⇌ NH3 + D-Glutamate in the cytosol. gamma-Amino-gamma-cyanobutanoate aminohydrolase (EC 3.5.5.1), encoded by cji:CJSA_0999.

superpathway of seleno-compound metabolism
- O-Acetyl-L-serine + Selenide ⇌ Acetate + Selenocysteine in the cytosol. O3-Acetyl-L-serine acetate-lyase (adding hydrogen sulfide) (EC 2.5.1.47), encoded by cje:Cj0912c.

Biosynthesis of ansamycins
- Aminofructose 6-phosphate + ribose-5-phosphate ⇌ Iminoerythrose 4-phosphate + Sedoheptulose7-phosphate in the cytosol. 1-deoxy-1-imino-D-erythrose 4-phosphate synthase (EC 2.2.1.1), encoded by cje:Cj1645.

base-degraded thiamine salvage
- NH3 + Toxopyrimidine → (4-amino-2-methylpyrimidin-5-yl)methanaminium + H2O + H+ in the cytosol. 4-amino-5-aminomethyl-2-methylpyrimidine aminohydrolase (EC 3.5.99.2), encoded by cjs:CJS3_0429.

L-lysine biosynthesis I
- Pyruvate + L-Aspartate4-semialdehyde → 2 H2O + H+ + Dihydrodipicolinate in the cytosol. Dihydrodipicolinic Acid Synthase (EC 4.2.1.52), no gene assigned.

phosphatidylcholine biosynthesis VI
- CDP-DAG + Choline ⇌ CMP + H+ + Lecithin in the cytosol. Phosphatidylcholine Synthase (EC 2.7.8.24), no gene assigned.
- Choline + CDP-DAG ⇌ CMP + H+ in the cytosol. rxn40612_c (EC 2.7.8.24), no gene assigned.

Steroid biosynthesis
- Squalene 2,3-oxide ⇌ Cycloartenol in the cytosol. (S)-2,3-Epoxysqualene mutase (cyclizing, cycloartenol-forming) (EC 5.4.99.8), no gene assigned.

superpathway of L-arginine, putrescine, and 4-aminobutanoate degradation
- ATP + L-Glutamate + Putrescine → ADP + Phosphate + H+ in the cytosol. rxn41010_c (EC 6.3.1.11), no gene assigned.

nitrogen fixation I (ferredoxin)
- 16 H2O + 16 ATP + N2 + 8 Reduced-ferredoxins ⇌ 16 ADP + 16 Phosphate + 2 NH3 + 6 H+ + H2 + 8 Oxidized-ferredoxins in the cytosol. NITROGENASE-RXN (EC 1.18.6.1), no gene assigned.

hydrogen sulfide biosynthesis II (mammalian)
- L-Cysteine ⇌ H2S + (2R)-2-azaniumyl-4-{[(2R)-2-azaniumyl-2-carboxylatoethyl]sulfanyl}butanoate in the cytosol. rxn45238_c, no gene assigned.

archaetidylserine and archaetidylethanolamine biosynthesis
- 16 Oxidized-ferredoxins + (2S)-2,3-bis{[(3R,7R,11R)-3,7,11,15-tetramethylhexadecyl]oxy}propyl phosphate ⇌ 16 H+ + 2,3-Bis-O-(geranylgeranyl)glycerol 1-phosphate + 16 Reduced-ferredoxins in the cytosol. rxn45744_c, no gene assigned.

lovastatin biosynthesis
- 11 NADPH + S-Adenosyl-L-methionine + Acetyl-CoA + 18 H+ + 8 Malonyl-CoA → 6 H2O + 11 NADP + 9 CoA + 8 CO2 + S-Adenosyl-homocysteine + Dihydromonacolin L in the cytosol. Acyl-Coa:Malonyl-Coa C-Acyltransferase (Decarboxylating, Oxoacyl- And Enoyl-Reducing, Thioester-Hydrolysing) (EC 2.3.1.161), no gene assigned.

indolmycin biosynthesis
- Pyruvate + L-Tryptophan → L-Alanine in the cytosol. rxn46162_c (EC 2.6.1.99), no gene assigned.